Organism: Saccharomyces cerevisiae S288C
Source: YMDB

Proteins:
Probable 1-acyl-sn-glycerol-3-phosphate acyltransferase (SLC1, YDL052C, P33333); Glycerol-3-phosphate O-acyltransferase 1 (GPT1, YBL011W, P32784); Glycerol-3-phosphate O-acyltransferase 2 (GPT2, YKR067W, P36148); Lysophospholipid acyltransferase (ALE1, YOR175C, Q08548); CDP-diacylglycerol--glycerol-3-phosphate 3-phosphatidyltransferase (PGS1, YCL004W, P25578); Phosphatidate cytidylyltransferase (CDS1, YBR029C, P38221); Cardiolipin synthase (CRD1, YDL142C, Q07560); Lipase 5 (TGL5, YOR081C, Q12043); Lipase 4 (TGL4, YKR089C, P36165); Phosphatidylglycerophosphatase GEP4, mitochondrial (GEP4, YHR100C, P38812); Taz1p (N1NWI7); Cld1p (N1P9W4); Mitochondrial distribution and morphology protein 35 (MDM35, YKL053C-A, O60200); Mitochondrial distribution and morphology protein 10 (MDM10, YAL010C, P18409); Maintenance of mitochondrial morphology protein 1 (MMM1, YLL006W, P41800); Mitochondrial distribution and morphology protein 34 (MDM34, YGL219C, P53083); Phosphatidate cytidylyltransferase, mitochondrial (TAM41, YGR046W, P53230); Protein UPS1, mitochondrial (UPS1, YLR193C, Q05776); Lysophosphatidic acid:oleoyl-CoA acyltransferase 1 (LOA1, YPR139C, Q06508); Mitochondrial distribution and morphology protein 12 (MDM12, YOL009C, Q92328)

Metabolites:
Coenzyme A; Glycerol 3-phosphate; Pyrophosphate; LPA(16:0/0:0); Cytidine triphosphate; Palmityl-CoA; Dihydroxyacetone phosphate; Cytidine monophosphate; NADPH; NADP; hexadec-2-enoyl-CoA; palmitoyl-CoA; hydron; water; phosphate; PA(16:0/16:1(9Z)); CL(15:1(9Z)/15:1(9Z)/20:1(11Z)/22:0); 1-MLCL(0:0/16:0/16:0/16:0); 2-MLCL(16:0/16:0/16:0/0:0); CDP-DG(15:1(9Z)/15:1(9Z)); CDP-DG(20:1(11Z)/22:0); PA(15:1(9Z)/15:1(9Z)); PGP(15:1(9Z)/15:1(9Z)); PG(15:1(9Z)/15:1(9Z)); Glycerone phosphate

Reactions of these enzymes among the pathway's metabolites:
1. PA(15:1(9Z)/15:1(9Z)) + Hydrogen Ion + Cytidine triphosphate => Pyrophosphate + CDP-DG(15:1(9Z)/15:1(9Z)); enzyme: Phosphatidate cytidylyltransferase (CDS1), Phosphatidate cytidylyltransferase, mitochondrial (TAM41)
2. CDP-DG(15:1(9Z)/15:1(9Z)) + Glycerol 3-phosphate => PGP(15:1(9Z)/15:1(9Z)) + Hydrogen Ion + Cytidine monophosphate; enzyme: CDP-diacylglycerol--glycerol-3-phosphate 3-phosphatidyltransferase (PGS1)
3. PGP(15:1(9Z)/15:1(9Z)) + Water => Phosphate + PG(15:1(9Z)/15:1(9Z)); enzyme: Phosphatidylglycerophosphatase GEP4, mitochondrial (GEP4)
4. PG(15:1(9Z)/15:1(9Z)) + CDP-DG(20:1(11Z)/22:0) => Cytidine monophosphate + Hydrogen Ion + CL(15:1(9Z)/15:1(9Z)/20:1(11Z)/22:0); enzyme: Cardiolipin synthase (CRD1)
5. CL(15:1(9Z)/15:1(9Z)/20:1(11Z)/22:0) => 1-MLCL(0:0/16:0/16:0/16:0); enzyme: Cld1p (N1P9W4)
6. 2-MLCL(16:0/16:0/16:0/0:0) => CL(15:1(9Z)/15:1(9Z)/20:1(11Z)/22:0); enzyme: Taz1p (N1NWI7)

Pathway: Cardiolipin Biosynthesis CL(15:1(9Z)/15:1(9Z)/20:1(11Z)/22:0) (PW012310)